Fructose and mannose metabolism in Glaciecola nitratireducens (strain JCM 12485 / KCTC 12276 / FR1064)
Subsystem of Path2Models BMID000000141730, a genome-scale metabolic model of Glaciecola nitratireducens (strain JCM 12485 / KCTC 12276 / FR1064). It holds 13 reactions and 16 genes.
The model assigns no subsystems; reactions are grouped by the KEGG pathway of their KEGG reaction, so a group may be only a fragment of its pathway. Arrows are two-way because the pipeline did not curate directions.

- D-fructofuranose 1,6-bisphosphate(4-) <-> D-glyceraldehyde 3-phosphate + glycerone phosphate in the intracellular. D-fructose-1,6-bisphosphate D-glyceraldehyde-3-phosphate-lyase (glycerone-phosphate-forming) (EC 4.1.2.13), encoded by GNIT_2727 or MetaCyc_GJU2_2727_MONOMER. KEGG R01068, R01070.
- glycerone phosphate <-> D-glyceraldehyde 3-phosphate in the intracellular. D-glyceraldehyde-3-phosphate aldose-ketose-isomerase (EC 5.3.1.1), encoded by GNIT_2068 or MetaCyc_GJU2_2068_MONOMER. KEGG R01015.
- D-glyceraldehyde + glycerone phosphate <-> D-fructofuranose 1-phosphate(2-) in the intracellular. D-Fructose 1-phosphate D-glyceraldehyde-3-phosphate-lyase (EC 4.1.2.13), encoded by GNIT_2727 or MetaCyc_GJU2_2727_MONOMER. KEGG R02568.
- H(+) + D-fructofuranose 1,6-bisphosphate(4-) + ADP <-> ATP + beta-D-fructofuranose 6-phosphate(2-) in the intracellular. ATP:D-fructose-6-phosphate 1-phosphotransferase (EC 2.7.1.11), encoded by GNIT_1847 or GNIT_0317 or MetaCyc_GJU2_1847_MONOMER. KEGG R00756, R04779.
- H2O + D-fructofuranose 1,6-bisphosphate(4-) <-> beta-D-fructofuranose 6-phosphate(2-) + phosphate in the intracellular. D-Fructose-1,6-bisphosphate 1-phosphohydrolase (EC 3.1.3.11), encoded by GNIT_0317 or GNIT_1847 or MetaCyc_GJU2_317_MONOMER. KEGG R00762, R04780.
- H(+) + ADP + beta-D-fructofuranose 6-phosphate(2-) <-> beta-D-fructofuranose + ATP in the intracellular. ATP:D-fructose 6-phosphotransferase (EC 2.7.1.1, 2.7.1.4), encoded by GNIT_1363 or MetaCyc_GJU2_1363_MONOMER. KEGG R00760, R00867.
- H(+) + D-fructofuranose 1,6-bisphosphate(4-) + phosphate <-> diphosphate(3-) + beta-D-fructofuranose 6-phosphate(2-) in the intracellular. diphosphate:D-fructose-6-phosphate 1-phosphotransferase (EC 2.7.1.90), encoded by GNIT_0317 or GNIT_1847. KEGG R00764, R02073.
- H(+) + GTP + alpha-D-mannose 1-phosphate(2-) <-> diphosphate(3-) + GDP-alpha-D-mannose in the intracellular. GTP:alpha-D-mannose-1-phosphate guanylyltransferase (EC 2.7.7.13), encoded by GNIT_2037. KEGG R00885.
- H(+) + GDP-alpha-D-mannose + phosphate <-> H(+) + GDP(2-) + alpha-D-mannose 1-phosphate(2-) in the intracellular. GDP:D-mannose-1-phosphate guanylyltransferase (EC 2.7.7.22), encoded by GNIT_2037 or MetaCyc_GJU2_2037_MONOMER. KEGG R00883.
- H(+) + 2-(alpha-D-mannosyl)-3-phosphonatoglycerate(3-) + GDP(2-) <-> H(+) + 3-phospho-D-glycerate + GDP-alpha-D-mannose in the intracellular. GDP-mannose:3-phosphoglycerate 3-a-D-mannosyltransferase (EC 2.4.1.217), no gene assigned. KEGG R05768.
- alpha-D-mannose 1-phosphate(2-) <-> D-mannopyranose 6-phosphate(2-) in the intracellular. D-mannose 6-phosphate 1,6-phosphomutase (EC 5.4.2.8), encoded by GNIT_2036 or MetaCyc_GJU2_2036_MONOMER. KEGG R01818.
- 2-(alpha-D-mannosyl)-D-glycerate + phosphate <-> 2-(alpha-D-mannosyl)-3-phosphonatoglycerate(3-) + H2O in the intracellular. alpha-D-mannosyl-3-phosphoglycerate phosphohydrolase (EC 3.1.3.70), encoded by GNIT_1747 or MetaCyc_GJU2_1747_MONOMER. KEGG R05790.
- L-rhamnofuranose <-> L-rhamnopyranose in the intracellular. R02438, no gene assigned. KEGG R02438.

Genes: GNIT_2727, MetaCyc_GJU2_2727_MONOMER, GNIT_2068, MetaCyc_GJU2_2068_MONOMER, GNIT_1847, GNIT_0317, MetaCyc_GJU2_1847_MONOMER, MetaCyc_GJU2_317_MONOMER, GNIT_1363, MetaCyc_GJU2_1363_MONOMER, GNIT_2036, MetaCyc_GJU2_2036_MONOMER, GNIT_2037, GNIT_1747, MetaCyc_GJU2_1747_MONOMER, MetaCyc_GJU2_2037_MONOMER